gluconeogenesis II (Methanobacterium thermoautotrophicum) in Clostridium acetobutylicum ATCC 824
Subsystem of Generated from BioCyc Pathway/Genome Database (ErlonMendes/Engenharia-Quimica-MATLAB), a genome-scale metabolic model of Clostridium acetobutylicum ATCC 824. It holds 3 reactions and 3 genes.

reaction | equation | compartment | EC | gene rule | PMID
R302-RXN: ADP-6-phosphofructokinase, ADP-dependent phosphofructokinase | H+ + fructose 1,6-bisphosphate + AMP => beta-D-fructofuranose 6-phosphate + ADP | CCO-CYTOSOL | 2.7.1.146 | - | -
RXN0-5224: Carbonic acid hydro-lyase | CO2 + H2O => hydrogen carbonate + H+ | CCO-CYTOSOL | 4.2.1.1 | (CA_C1048) or (CA_C2482) | -
PYRUVATE-CARBOXYLASE-RXN: Pyruvate:carbon-dioxide ligase (ADP-forming) | pyruvate + hydrogen carbonate + ATP => H+ + oxaloacetate + ADP + phosphate | CCO-CYTOSOL | 6.4.1.1 | CA_C2660 | -